Galactose metabolism in Serratia marcescens Db11
Subsystem of AGORA 1.03 Serratia marcescens Db11, a genome-scale metabolic model of Serratia marcescens Db11. It holds 8 reactions and 11 genes.

1. 2-dehydro-3-deoxy-6-phosphogalactonate aldolase, EC 4.1.2.21, 4.1.2.55
   2-Dehydro-3-deoxy-D-galactonate 6-phosphate <=> Glyceraldehyde 3-phosphate + pyruvate  (cytosol)
   Genes: g.245248.CDS.3571

2. Tagatose-bisphosphate aldolase, EC 4.1.2.40
   D-Tagatose 1,6-biphosphate <=> Dihydroxyacetone phosphate + Glyceraldehyde 3-phosphate  (cytosol)
   Genes: g.245248.CDS.1422

3. b-galactosidase, EC 3.2.1.108, 3.2.1.23
   Water + Lactose => D-Galactose + D-glucose  (cytosol)
   Genes: g.245248.CDS.2937 or g.245248.CDS.2937

4. Galactokinase
   ATP + D-Galactose => ADP + (2R,3R,4S,5R,6R)-3,4,5-trihydroxy-6-(hydroxymethyl)oxan-2-yl phosphate + proton  (cytosol)
   Genes: g.245248.CDS.524

5. Galactose-1-Phosphate Uridylyltransferase, EC 2.7.7.10, 2.7.7.64
   (2R,3R,4S,5R,6R)-3,4,5-trihydroxy-6-(hydroxymethyl)oxan-2-yl phosphate + proton + UTP <=> Diphosphate + UDP-D-galactose(2-)  (cytosol)
   Genes: g.245248.CDS.980

6. UDPglucose 4-Epimerase, EC 5.1.3.2
   UDPglucose <=> UDP-D-galactose(2-)  (cytosol)
   Genes: g.245248.CDS.4069 or g.245248.CDS.2014 or g.245248.CDS.780

7. UDPglucose-Hexose-1-Phosphate Uridylyltransferase, EC 2.7.7.12
   (2R,3R,4S,5R,6R)-3,4,5-trihydroxy-6-(hydroxymethyl)oxan-2-yl phosphate + UDPglucose <=> D-Glucose 1-phosphate + UDP-D-galactose(2-)  (cytosol)

8. UTP-Glucose-1-Phosphate Uridylyltransferase
   D-Glucose 1-phosphate + proton + UTP <=> Diphosphate + UDPglucose  (cytosol)
   Genes: g.245248.CDS.795 or g.245248.CDS.982 or g.245248.CDS.1349